One subsystem of Serinicoccus-marinus (paromita98/RECONSTRUCTION-OF-GENOME-SCALE-METABOLIC-MODEL), a genome-scale metabolic model of Serinicoccus marinus: 3 reactions and 2 genes.

1. 5-aminolevulinate hydro-lyase (adding 5-aminolevulinate and cyclizing; porphobilinogen-forming), EC 4.2.1.24
   2 5-Aminolevulinate -> 2 H2O + H+ + Porphobilinogen  (cytosol)
   Genes: NZ_CP043808_1_460155_461120

2. porphobilinogen:(4-[2-carboxyethyl]-3-[carboxymethyl]pyrrol-2-yl)methyltransferase (hydrolysing), EC 2.5.1.61, 4.3.1.8
   H2O + 4 Porphobilinogen -> 4 NH3 + Hydroxymethylbilane  (cytosol)
   Genes: NZ_CP043808_1_457561_458307

3. Hydroxymethylbilane hydro-lyase(cyclizing), EC 4.2.1.75
   Hydroxymethylbilane <-> H2O + UroporphyrinogenIII  (cytosol)

Genes: NZ_CP043808_1_460155_461120, NZ_CP043808_1_457561_458307

Subsystem: tetrapyrrole biosynthesis II (from glycine)